AGORA2 Escherichia coli B799: Glycine, serine, alanine, and threonine metabolism
Organism: Escherichia coli B799
22 reactions and 40 genes.

1. Aminoacetone:Oxygen Oxidoreductase (Deaminating) (Flavin-Containing), EC 1.4.3.21, 1.4.3.4, 1.4.3.6
   ammonioacetone + H2O + O2 -> Hydrogen peroxide + methylglyoxal + Ammonium  (cytosol)
   Genes: ESTG_RS00880

2. aspartate kinase, irreversible
   L-aspartate + ATP -> 4-Phospho-L-aspartate + ADP  (cytosol)
   Genes: 550682.3.2833.peg or 550682.3.2913.peg or 550682.3.4351.peg

3. aspartate-semialdehyde dehydrogenase, EC 1.2.1.11
   L-Aspartate 4-semialdehyde + NADP+ + phosphate <-> 4-Phospho-L-aspartate + H+ + NADPH  (cytosol)
   Genes: 550682.3.2270_2.peg or 550682.3.862_2.peg

4. choline dehydrogenase, EC 1.1.1.-, 1.1.1.1
   Choline + NAD+ -> betaine aldehyde + H+ + NADH  (cytosol)
   Genes: ESTG_RS02930 or (ESTG_RS02835 or ESTG_RS13670 or WP_001389176.1 or WP_000855625.1 or ESTG_RS01310 or ESTG_RS06970 or ESTG_RS05210)

5. betaine-aldehyde dehydrogenase, EC 1.2.1.8
   betaine aldehyde + H2O + NAD+ -> glycine betaine + 2 H+ + NADH  (cytosol)
   Genes: ESTG_RS02925

6. betaine-aldehyde dehydrogenase, EC 1.2.1.8
   betaine aldehyde + H2O + NADP+ -> glycine betaine + 2 H+ + NADPH  (cytosol)
   Genes: ESTG_RS02925

7. homoserine dehydrogenase (NADH), EC 1.1.1.3
   L-homoserine + NAD+ <-> L-Aspartate 4-semialdehyde + H+ + NADH  (cytosol)
   Genes: 550682.3.2833_1.peg or 550682.3.4351_1.peg

8. homoserine dehydrogenase (NADPH), EC 1.1.1.3
   L-homoserine + NADP+ <-> L-Aspartate 4-semialdehyde + H+ + NADPH  (cytosol)
   Genes: 550682.3.2833.peg or 550682.3.4351.peg

9. homoserine kinase, EC 2.7.1.39
   ATP + L-homoserine -> ADP + H+ + O-phosphonato-L-homoserine(2-)  (cytosol)
   Genes: 550682.3.4352_6.peg

10. Threonine Synthase, EC 4.2.3.1
   H2O + O-phosphonato-L-homoserine(2-) -> phosphate + L-threonine  (cytosol)
   Genes: 550682.3.4353.peg

11. Threonine aldolase
   L-threonine -> Acetaldehyde + Glycine  (cytosol)
   Genes: 550682.3.3394.peg

12. glycine-cleavage complex, EC 1.4.4.2
   Glycine + H+ + Lipoylprotein -> S-Aminomethyldihydrolipoylprotein + CO2  (cytosol)
   Genes: ESTG_RS17555

13. glycine cleavage complex, EC 2.1.2.10
   S-Aminomethyldihydrolipoylprotein + 5,6,7,8-Tetrahydrofolate -> Dihydrolipolprotein + 5,10-Methylenetetrahydrofolate + Ammonium  (cytosol)
   Genes: (ESTG_RS17545 and ESTG_RS17550) or (WP_001028614.1 or WP_000173474.1 or ESTG_RS19945)

14. glycine-cleavage complex, EC 1.8.1.4
   Dihydrolipolprotein + NAD+ -> H+ + Lipoylprotein + NADH  (cytosol)
   Genes: ESTG_RS04105 or (ESTG_RS17555 and ESTG_RS17550) or unknown genes and ESTG_RS17550)

15. Glycine Hydroxymethyltransferase, Reversible, EC 2.1.2.1
   L-serine + 5,6,7,8-Tetrahydrofolate <-> Glycine + H2O + 5,10-Methylenetetrahydrofolate  (cytosol)
   Genes: 550682.3.1181.peg

16. glycine C-acetyltransferase, EC 2.3.1.29
   Acetyl-CoA + Glycine <-> L-2-amino-3-oxobutanoic acid + CoA  (cytosol)
   Genes: 550682.3.1827_5.peg or 550682.3.2483_4.peg

17. L-threonine dehydrogenase, EC 1.1.1.103
   NAD+ + L-threonine -> L-2-amino-3-oxobutanoic acid + H+ + NADH  (cytosol)
   Genes: 550682.3.2482.peg

18. L-Threonine Deaminase, EC 4.3.1.19
   L-threonine -> 2-Oxobutanoate + Ammonium  (cytosol)
   Genes: 550682.3.1969_2.peg or 550682.3.2655_3.peg

19. O-carbamoyl-L-serine ammonia-lyase (decarboxylating; pyruvate-forming)
   H2O + H+ + O-Carbamoyl-L-serine <-> CO2 + 2 Ammonium + Pyruvate  (cytosol)
   Genes: WP_000626410.1

20. Phosphoserine Transaminase, EC 2.6.1.52
   3-phosphonatooxypyruvate(3-) + L-glutamate -> 2-Oxoglutarate + O-Phospho-L-serine  (cytosol)
   Genes: 550682.3.3432_2.peg

21. Phosphoserine Phosphatase (L-Serine), EC 3.1.3.3
   H2O + O-Phospho-L-serine -> phosphate + L-serine  (cytosol)
   Genes: 550682.3.4334_4.peg

22. d_Serine deaminase, EC 4.3.1.18
   D-serine -> Ammonium + Pyruvate  (cytosol)
   Genes: WP_000426464.1 or ESTG_RS20565 or WP_000426426.1 or ESTG_RS10705

Genes: ESTG_RS00880, 550682.3.2270_2.peg, 550682.3.862_2.peg, 550682.3.2833.peg, 550682.3.2913.peg, 550682.3.4351.peg, ESTG_RS02925, ESTG_RS02930, ESTG_RS02835, ESTG_RS13670, WP_001389176.1, WP_000855625.1, ESTG_RS01310, ESTG_RS06970, ESTG_RS05210, ESTG_RS17555, ESTG_RS17545, ESTG_RS17550, WP_001028614.1, WP_000173474.1, ESTG_RS19945, ESTG_RS04105, 550682.3.1181.peg, 550682.3.1827_5.peg, 550682.3.2483_4.peg, 550682.3.2833_1.peg, 550682.3.4351_1.peg, 550682.3.4352_6.peg, WP_000626410.1, 550682.3.3432_2.peg, 550682.3.4334_4.peg, WP_000426464.1, ESTG_RS20565, WP_000426426.1, ESTG_RS10705, 550682.3.3394.peg, 550682.3.2482.peg, 550682.3.1969_2.peg, 550682.3.2655_3.peg, 550682.3.4353.peg